Glyoxylate and dicarboxylate metabolism in an organism or community that the file does not name
Subsystem of Model Exported from COBRA Toolbox (yms-xjtu/gsmmv1), a genome-scale metabolic model of an organism or community that the file does not name. It holds 15 reactions and 12 genes.

1. hydrogen-peroxide:hydrogen-peroxide oxidoreductase (rxn00006_c0), EC 1.11.1.6
   2 H2O2 -> 2 H2O + O2  (cytosol)
   Genes: TX73_RS02230 or TX73_RS17115

2. Superoxide:superoxide oxidoreductase (rxn00206_c0), EC 1.15.1.1
   2 H+ + 2 O2- -> O2 + H2O2  (cytosol)
   Genes: TX73_RS08710

3. isocitrate glyoxylate-lyase (succinate-forming) (rxn00336_c0), EC 4.1.3.1
   Isocitrate -> Succinate + Glyoxalate  (cytosol)
   Genes: TX73_RS22775

4. Glycolate:NAD+ oxidoreductase (rxn00512_c0), EC 1.1.1.26
   NADH + Glyoxalate + H+ <-> NAD + Glycolate  (cytosol)
   Genes: TX73_RS02195

5. Glycolate:oxygen 2-oxidoreductase (rxn00333_c0), EC 1.1.3.15
   O2 + Glycolate -> Glyoxalate + H2O2  (cytosol)
   Genes: TX73_RS05805

6. glycolaldehyde:NAD+ oxidoreductase (rxn00979_c0), EC 1.2.1.21
   H2O + NAD + Glycolaldehyde <-> NADH + 2 H+ + Glycolate  (cytosol)

7. 5,10-methylenetetrahydrofolate:NADP+ oxidoreductase (rxn00907_c0), EC 1.5.1.5
   NADP + 5-10-Methylenetetrahydrofolate <-> NADPH + 5-10-Methenyltetrahydrofolate  (cytosol)
   Genes: TX73_RS02145

8. 5,10-Methenyltetrahydrofolate 5-hydrolase(decyclizing) (rxn01211_c0), EC 3.5.4.9
   H2O + 5-10-Methenyltetrahydrofolate <-> H+ + 10-Formyltetrahydrofolate  (cytosol)
   Genes: TX73_RS02145

9. 10-Formyltetrahydrofolate amidohydrolase (rxn00691_c0), EC 3.5.1.10
   H2O + 10-Formyltetrahydrofolate -> H+ + Formate + Tetrahydrofolate  (cytosol)
   Genes: TX73_RS20890

10. Formate:NAD+ oxidoreductase (rxn00371_c0), EC 1.17.1.9
   NAD + Formate <-> NADH + CO2  (cytosol)
   Genes: TX73_RS03795

11. 2-Phosphoglycolate phosphohydrolase (rxn00980_c0), EC 3.1.3.18
   H2O + 2-Phosphoglycolate -> Phosphate + Glycolate  (cytosol)
   Genes: TX73_RS10205

12. hydroxypyruvate aldose-ketose-isomerase (rxn01015_c0), EC 5.3.1.22
   Hydroxypyruvate <-> Tartronate semialdehyde  (cytosol)
   Genes: TX73_RS09015

13. (R,R)-tartrate carboxy-lyase (D-glycerate-forming) (rxn01285_c0), EC 4.1.1.73
   H+ + Tartrate -> CO2 + Glycerate  (cytosol)

14. meso-Tartaric acid:NAD+ oxidoreductase (rxn01847_c0), EC 1.1.1.93
   NAD + meso-Tartrate <-> NADH + H+ + Oxaloglycolate  (cytosol)
   Genes: TX73_RS08960

15. tartrate dehydrogenase (rxn04143_c0), EC 1.1.1.93
   NAD + Tartrate <-> NADH + H+ + Oxaloglycolate  (cytosol)
   Genes: TX73_RS08960